AGORA2 Eubacterium yurii ATCC 43714, a genome-scale metabolic model of Eubacterium yurii ATCC 43714: subsystems with one or two reactions

- 4-nitrophenyl phosphate(2-) + H2O => H+ + phosphate + 4-Hydroxynitrobenzene, p-Nitrophenol in the cytosol. 4-Nitrophenyl phosphate phosphohydrolase (EC 3.1.3.1, 3.1.3.2, 3.1.3.41), encoded by B5X63_RS09655 or B5X63_RS10870 or B5X63_RS09660.
Subsystem: Aminobenzoate degradation

- L-arabinitol + NADP+ <=> L-arabinose + H+ + NADPH in the cytosol. L-arabinitol:NADP oxidoreductase (EC 1.1.1.21), encoded by B5X63_RS05320.
Subsystem: Pentose and glucuronate interconversions

- 2 Acetyl-CoA <=> Acetoacetyl-CoA + CoA in the cytosol. Acetyl Coenzyme A C-Acetyltransferase (EC 2.3.1.9), encoded by B5X63_RS00840 or B5X63_RS00840.
- H2O + L-tryptophan => Indole + Ammonium + Pyruvate in the cytosol. Tryptophanase (L-tryptophan) irreversible, encoded by B5X63_RS05220 or B5X63_RS07870 or B5X63_RS08420.
Subsystem: Tryptophan metabolism

- L-aspartate + H+ => beta-alanine + CO2 in the cytosol. Aspartate 1-Decarboxylase (EC 4.1.1.11, 4.1.1.15), encoded by B5X63_RS04035.
Subsystem: Beta-alanine metabolism

- Holocarboxylase (biotin covalent bound to Lys residue of apoC) + ATP + Bicarbonate => ADP + Carboxybiotin-carboxyl-carrier protein + H+ + phosphate in the cytosol. biotin-carboxyl-carrier-protein:carbon-dioxide ligase (ADP-forming), encoded by unknown gene and B5X63_RS03295 and unknown genes.
- S-Adenosyl-L-methionine + Dethiobiotin + Sulfur => Biotin + 5-Deoxyadenosine + H+ + L-methionine in the cytosol. Biotin synthase (EC 2.8.1.6), encoded by B5X63_RS01210.
Subsystem: Biotin metabolism

- dTTP + D-Glucose 1-phosphate + H+ => dTDP-glucose(2-) + Diphosphate in the cytosol. Glucose-1-Phosphate Thymidylyltransferase (EC 2.7.7.24), encoded by B5X63_RS00365.
- dTDP-glucose(2-) => dTDP-4-dehydro-6-deoxy-alpha-D-glucose(2-) + H2O in the cytosol. DTDPglucose 4, 6-Dehydratase (EC 4.2.1.46), encoded by B5X63_RS00470.
Subsystem: Nucleotide sugar metabolism

- ATP + L-glutamate + tRNA (Glu) => AMP + L-Glutamyl-tRNA(Glu) + Diphosphate in the cytosol. Glutamyl-tRNA synthetase (EC 6.1.1.17), encoded by B5X63_RS09855.
Subsystem: tRNA Charging

- D-Glycero-D-manno-heptose 1,7-bisphosphate + H2O => D-Glycero-D-manno-heptose 1-phosphate + phosphate in the cytosol. D-glycero-D-manno-heptose 1,7-bisphosphate phosphatase (EC 3.1.3.82, 3.1.3.83), encoded by B5X63_RS00410.
- dTDP-4-dehydro-6-deoxy-L-mannose(2-) + H+ + NADPH <=> dTDP-L-rhamnose + NADP+ in the cytosol. dTDP-4-dehydrorhamnose reductase, reversible (EC 1.1.1.133), encoded by B5X63_RS00455.
Subsystem: Lipopolysaccharide biosynthesis

- CO2 + H2O <=> H+ + Bicarbonate in the cytosol. Carboxylic Acid Dissociation (EC 4.2.1.1), no gene assigned.
Subsystem: Miscellaneous

- H2O + Isochorismate => 2,3-Dihydro-2,3-dihydroxybenzoate + Pyruvate in the cytosol. isochorismatase (EC 3.3.2.1), encoded by B5X63_RS08610 or B5X63_RS01205.
Subsystem: Biosynthesis of siderophore group nonribosomal peptides

- H+ + Oxaloacetate => CO2 + Pyruvate in the cytosol. Oxaloacetate Decarboxylase (EC 1.1.1.38, 1.1.1.40, 4.1.1.-, 4.1.1.3), encoded by B5X63_RS01430 or B5X63_RS01425.
Subsystem: Unassigned

- 2-phosphonatoglycolate(3-) + H2O => glycolate + phosphate in the cytosol. Phosphoglycolate Phosphatase (EC 3.1.3.18), encoded by B5X63_RS09765.
Subsystem: Glyoxylate and dicarboxylate metabolism

- H2O + Diphosphate => H+ + 2 phosphate in the cytosol. Inorganic Diphosphatase (EC 3.6.1.1), encoded by B5X63_RS05115.
Subsystem: Oxidative phosphorylation

- H2O + Raffinose => D-Fructose + Melibiose in the cytosol. raffinose hydrolyzing enzyme (EC 3.2.1.26), encoded by B5X63_RS01645.
Subsystem: Plant polysaccharide degradation

- ATP + H2O + Selenide => AMP + phosphate + Selenophosphate in the cytosol. Selenophosphate Synthase (EC 2.7.9.3), encoded by B5X63_RS00625.
Subsystem: Selenoamino acid metabolism

- Naphthyl-2-methyl-succinic acid + Succinyl-CoA <=> Naphthyl-2-methyl-succinyl-CoA + Succinate in the cytosol. Acetyl-CoA:acetoacetyl-CoA transferase, alpha subunit (EC 2.8.3.8) (EC 2.8.3.-), encoded by B5X63_RS00850 and unknown gene.
Subsystem: Naphthalene degradation

- 2 H+ + 2 superoxide => Hydrogen peroxide + O2 in the cytosol. Superoxide Dismutase (EC 1.15.1.1), encoded by B5X63_RS05885.
Subsystem: ROS detoxification

- H2O + Peptide-L-methionine + Oxidized thioredoxin <=> Peptide-L-methionine (R)-S-oxide + Reduced thioredoxin in the cytosol. Peptide-methionine thioredoxin-disulfide S-oxidoreductase, encoded by B5X63_RS04625.
Subsystem: Others

- H+ + NADPH + Oxidized thioredoxin <=> NADP+ + Reduced thioredoxin in the cytosol. Thioredoxin reductase (EC 1.8.1.9), encoded by B5X63_RS08635.
Subsystem: Sulfur metabolism

- 2-Oxoglutarate + L-tyrosine <=> 3-(4-hydroxyphenyl)pyruvate + L-glutamate in the cytosol. Tyrosine Transaminase (EC 2.6.1.1, 2.6.1.5, 2.6.1.57, 2.6.1.9), encoded by B5X63_RS00310 or B5X63_RS09265 or B5X63_RS02590.
Subsystem: Tyrosine metabolism